One subsystem of C_symbiosum (DriesClose/Validation-PaRMMoSaHN), a genome-scale metabolic model of an organism or community that the file does not name: 11 reactions and 1 gene.

1. 2-Chloro-2,5-dihydro-5-oxofuran-2-acetate lyase (decyclizing), EC 5.5.1.7
   2-Chloro-5-oxo-2,5-dihydrofuran-2-acetate <-> H+ + 3-Chloro-cis,cis-muconate  (cytosol)
   Genes: NOEMGP_17180

2. rxn06910, EC 5.5.1.7
   3-Chloro-cis,cis-muconate <-> Cl- + 4-Carboxymethylenebut-2-en-4-olide  (cytosol)
   Genes: NOEMGP_17180

3. rxn03693, EC 5.5.1.7
   Cl- + trans-2-Chlorodienelactone <-> 2,5-Dichloro-cis,cis-muconate  (cytosol)
   Genes: NOEMGP_17180

4. 2-chloro-2,5-dihydro-5-oxofuran-2-acetate lyase, EC 5.5.1.7
   2,3,5-Trichloro-cis,cis-muconate <-> Cl- + 2,5-Dichloro-carboxymethylenebut-2-en-4-olide  (cytosol)
   Genes: NOEMGP_17180

5. 2-chloro-2,5-dihydro-5-oxofuran-2-acetate lyase (decyclizing), EC 5.5.1.7
   2-Chloro-cis,cis-muconate <-> Cl- + trans-4-Carboxymethylenebut-2-en-4-olide  (cytosol)
   Genes: NOEMGP_17180

6. 2,3,5-trichlorodienelactone lyase (decyclizing), EC 5.5.1.7
   Tetrachloro-cis,cis-muconate <-> Cl- + 2,3,5-Trichlorodienelactone  (cytosol)
   Genes: NOEMGP_17180

7. chloromuconate cycloisomerase, EC 5.5.1.7
   3,5-Dichloro-2-methylmuconolactone <-> H+ + Cl- + 3-Chloro-2-methyldienelactone  (cytosol)
   Genes: NOEMGP_17180

8. chloromuconate cycloisomerase, EC 5.5.1.7
   3,5-Dichloro-2-methylmuconate <-> Cl- + 2-Chloro-5-methyl-cis-dienelactone  (cytosol)
   Genes: NOEMGP_17180

9. 4-Methylmuconolactone lyase (decyclizing), EC 5.5.1.7
   4-Methylmuconolactone <-> H+ + 3-Methyl-cis,cis-muconate  (cytosol)
   Genes: NOEMGP_17180

10. 5-fluoromuconolactone lyase (decyclizing), EC 5.5.1.7
   H+ + 2-Fluoro-cis,cis-muconate -> 5-Fluoromuconolactone  (cytosol)
   Genes: NOEMGP_17180

11. chloromuconate chloromuconate, EC 5.5.1.7
   H+ + 3,5-Dichloro-2-methylmuconate <-> 3,5-Dichloro-2-methylmuconolactone  (cytosol)
   Genes: NOEMGP_17180

Subsystem: 2,4-dichlorotoluene degradation